Arginine and proline metabolism in Olsenella massiliensis
Subsystem of 1622075.0 (lanl/friendlyNets), a genome-scale metabolic model of Olsenella massiliensis. It holds 13 reactions and 8 genes.
The model file names no subsystems; reactions are grouped by the subsystem or pathway that their identifiers have in BiGG, VMH, KEGG or MetaCyc, so a group may be only a fragment of its pathway.

1. ATP:L-glutamate 5-phosphotransferase (rxn00179_c0), EC 2.7.2.11
   L-Glutamate + ATP -> L-Glutamyl 5-phosphate + ADP  (cytosol)
   Genes: WP_058270313.1

2. L-glutamate-5-semialdehyde:NADP+ 5-oxidoreductase (phosphorylating) (rxn02373_c0), EC 1.2.1.41
   NADPH + H+ + L-Glutamyl 5-phosphate -> L-Glutamate5-semialdehyde + NADP + Phosphate  (cytosol)
   Genes: WP_058271127.1

3. L-glutamate 5-semialdehyde dehydratase (spontaneous) (rxn02374_c0)
   L-Glutamate5-semialdehyde -> H2O + H+ + 1-Pyrroline-5-carboxylate  (cytosol)

4. L-Proline:NADP+ 5-oxidoreductase (rxn00931_c0), EC 1.5.1.2
   NADP + L-Proline <-> 1-Pyrroline-5-carboxylate + NADPH + 2 H+  (cytosol)
   Genes: WP_058270501.1

5. L-Proline:NAD+ 5-oxidoreductase (rxn00929_c0), EC 1.5.1.2
   NAD + L-Proline <-> NADH + 2 H+ + 1-Pyrroline-5-carboxylate  (cytosol)
   Genes: WP_058270501.1

6. L-Ornithine:2-oxo-acid aminotransferase (rxn00467_c0), EC 2.6.1.13
   L-Glutamate + L-Glutamate5-semialdehyde -> 2-Oxoglutarate + Ornithine  (cytosol)

7. N2-Acetyl-L-ornithine amidohydrolase (rxn00469_c0), EC 3.5.1.14, 3.5.1.16
   N-Acetylornithine + H2O <-> Acetate + Ornithine  (cytosol)
   Genes: WP_058270235.1 or WP_058270230.1

8. N-acetyl-L-citrulline amidohydrolase (rxn15972_c0), EC 3.5.1.16
   N-Acetyl-L-citrulline + H2O <-> Acetate + Citrulline  (cytosol)
   Genes: WP_058270235.1 or WP_058270230.1

9. Carbamoyl-phosphate:L-ornithine carbamoyltransferase (rxn01019_c0), EC 2.1.3.3
   Ornithine + Carbamoylphosphate -> Phosphate + H+ + Citrulline  (cytosol)
   Genes: WP_058270290.1

10. Acetyl-CoA:L-glutamate N-acetyltransferase (rxn00192_c0), EC 2.3.1.1
   Acetyl-CoA + L-Glutamate -> N-Acetyl-L-glutamate + CoA + H+  (cytosol)
   Genes: WP_058271096.1

11. L-Arginine iminohydrolase (rxn00395_c0), EC 3.5.3.6
   H2O + L-Arginine -> Citrulline + NH3  (cytosol)
   Genes: WP_058270289.1

12. carboxyspermidine:NADP+ oxidoreductase (rxn15947_c0), EC 1.5.1.-, 1.5.1.43
   NADPH + H+ + Putrescine + L-Aspartate4-semialdehyde -> H2O + NADP + (2S)-2-amino-5-[(3-aminopropyl)amino]pentanoate  (cytosol)

13. carboxyspermidine carboxy-lyase (spermidine-forming) (rxn15949_c0), EC 4.1.1.-, 4.1.1.96
   (2S)-2-amino-5-[(3-aminopropyl)amino]pentanoate + H+ -> CO2 + Spermidine  (cytosol)